One subsystem of Microbacterium_sp__Leaf320_SEED_model (roschlec/phdproject), a genome-scale metabolic model of Microbacterium sp. Leaf320: 13 reactions and 22 genes.
The model file names no subsystems; reactions are grouped by the subsystem or pathway that their identifiers have in BiGG, VMH, KEGG or MetaCyc, so a group may be only a fragment of its pathway.

1. CDPglucose 4,6-hydro-lyase, EC 4.2.1.45
   CDP-glucose => H2O + CDP-4-dehydro-6-deoxy-D-glucose  (cytosol_0)
   Genes: fig|1736334.4.peg.3690

2. ATP:L-arabinose 1-phosphotransferase, EC 2.7.1.46
   ATP + L-Arabinose <=> ADP + H+ + beta-L-Arabinose 1-phosphate  (cytosol_0)
   Genes: fig|1736334.4.peg.2856

3. N-Acetyl-D-glucosamine-6-phosphate amidohydrolase, EC 3.5.1.25
   H2O + N-Acetyl-D-glucosamine 6-phosphate <=> Acetate + D-Glucosamine phosphate  (cytosol_0)
   Genes: fig|1736334.4.peg.149

4. D glucosamine 6 phosphate aminohydrolase ketol isomerizing, EC 3.5.99.6
   H2O + D-Glucosamine phosphate => NH3 + D-fructose-6-phosphate  (cytosol_0)
   Genes: fig|1736334.4.peg.143 or fig|1736334.4.peg.1355

5. D-Glucosamine 1-phosphate 1,6-phosphomutase, EC 5.4.2.10
   D-Glucosamine1-phosphate <=> D-Glucosamine phosphate  (cytosol_0)
   Genes: fig|1736334.4.peg.44

6. phosphoenolpyruvate N acetyl D mannosamine C 1 carboxyvinyltransferase phosphate hydrolysing 2 carboxy 2 oxoethyl forming, EC 2.5.1.56, 4.1.3.19
   H2O + Phosphoenolpyruvate + N-Acetyl-D-mannosamine => Phosphate + Neu5Ac  (cytosol_0)
   Genes: fig|1736334.4.peg.2490

7. CTP N acetylneuraminate cytidylyltransferase, EC 2.7.7.43
   CTP + Neu5Ac => PPi + H+ + CMP-N-acetylneuraminate  (cytosol_0)
   Genes: fig|1736334.4.peg.2491

8. UDP-N-acetylmuramate:NADP+ oxidoreductase, EC 1.1.1.158, 1.3.1.98
   NADP + UDP-MurNAc <=> NADPH + H+ + UDP-N-acetylglucosamine enolpyruvate  (cytosol_0)
   Genes: fig|1736334.4.peg.2395

9. Phosphoenolpyruvate UDP N acetyl D glucosamine 1 carboxyvinyl transferase, EC 2.5.1.7
   UDP-N-acetylglucosamine + Phosphoenolpyruvate <=> Phosphate + UDP-N-acetylglucosamine enolpyruvate  (cytosol_0)
   Genes: fig|1736334.4.peg.712

10. chitobiose N acetylglucosaminohydrolase, EC 3.2.1.52
   H2O + Chitobiose => 2 N-Acetyl-D-glucosamine  (cytosol_0)
   Genes: fig|1736334.4.peg.3054 or fig|1736334.4.peg.3345 or fig|1736334.4.peg.150 or fig|1736334.4.peg.979 or fig|1736334.4.peg.140

11. Acetyl-CoA:D-glucosamine-1-phosphate N-acetyltransferase, EC 2.3.1.157
   Acetyl-CoA + D-Glucosamine1-phosphate => CoA + H+ + N-Acetyl-D-glucosamine1-phosphate  (cytosol_0)
   Genes: fig|1736334.4.peg.2123 and fig|1736334.4.peg.2123

12. UTP:N-acetyl-alpha-D-glucosamine-1-phosphate uridylyltransferase, EC 2.7.7.23
   UTP + N-Acetyl-D-glucosamine1-phosphate <=> PPi + UDP-N-acetylglucosamine  (cytosol_0)
   Genes: (fig|1736334.4.peg.2123 and fig|1736334.4.peg.2123) or fig|1736334.4.peg.3423

13. UDP-N-acetyl-D-glucosamine 4-epimerase, EC 5.1.3.2, 5.1.3.7
   UDP-N-acetylglucosamine <=> UDP-N-acetyl-D-galactosamine  (cytosol_0)
   Genes: fig|1736334.4.peg.2847 or fig|1736334.4.peg.418 or fig|1736334.4.peg.3637 or fig|1736334.4.peg.405 or fig|1736334.4.peg.1915

Subsystem: Amino sugar and nucleotide sugar metabolism